MetaCyc:methylerythritol phosphate pathway II in an organism or community that the file does not name
Subsystem of Model Exported from COBRA Toolbox (emilpaulitz/PCM), a genome-scale metabolic model of an organism or community that the file does not name. It holds 15 reactions and 9 genes.

1. CDP-ME_kinase, EC 2.7.1.148
   Adenosine 5-triphosphate + 4-Cytidine_5-diphospho-2-C-methyl-D-erythritol + 0.487235 prot_G00466 => Adenosine 5-diphosphate + H+, proton + 2-Phospho-4-cytidine_5-diphospho-2-C-methyl-D-erythritol  (chloroplast)
   Genes: ATAre_1_2G25660

2. 1-deoxy-D-xylulose-5-phosphate_isomeroreductase (reversible), EC 1.1.1.267
   NADPH + H+, proton + 1-Deoxy-D-xylulose_5-phosphate + 2.72885 prot_G01523 => NADP+ + 2-C-Methyl-D-erythritol_4-phosphate  (chloroplast)
   Genes: ATAre_1_5G60470

3. 1-deoxy-D-xylulose-5-phosphate_isomeroreductase, EC 1.1.1.267
   NADP+ + 2-C-Methyl-D-erythritol_4-phosphate + 2.72885 prot_G01523 => NADPH + H+, proton + 1-Deoxy-D-xylulose_5-phosphate  (chloroplast)
   Genes: ATAre_1_5G60470

4. 1-deoxy-D-xylulose-5-phosphate_synthase, EC 2.2.1.7
   Pyruvate + H+, proton + Glyceraldehyde 3-phosphate + 31.685 prot_G00767 => 1-Deoxy-D-xylulose_5-phosphate + CO2, carbon dioxide  (chloroplast)
   Genes: ATAre_1_3G30600

5. 1-deoxy-D-xylulose-5-phosphate_synthase, EC 2.2.1.7
   Pyruvate + H+, proton + Glyceraldehyde 3-phosphate + 33.4733 prot_G01068 => 1-Deoxy-D-xylulose_5-phosphate + CO2, carbon dioxide  (chloroplast)
   Genes: ATAre_1_4G22700

6. (E)-4-hydroxy-3-methylbut-2-enyl-diphosphate synthase, EC 1.17.7.1
   H+, proton + 2 Reduced ferredoxin + 2-C-Methyl-D-erythritol 2 4-cyclodiphosphate + 0.448197 prot_standard => H2O, water + 2 Oxidized ferredoxin + [PR0101] 1-Hydroxy-2-methyl-2-butenyl_4-diphosphate  (chloroplast)

7. isopentenyl-diphosphate:ferredoxin oxidoreductase, EC 1.17.7.4
   2 H+, proton + 2 Reduced ferredoxin + [PR0101] 1-Hydroxy-2-methyl-2-butenyl_4-diphosphate + 3.32575 prot_G01121 => H2O, water + [PR0101] Isopentenyl_diphosphate + 2 Oxidized ferredoxin  (chloroplast)
   Genes: ATAre_1_4G41050

8. isopentenyl-diphosphate Delta3-Delta2-isomerase, EC 5.3.3.2
   [PR0101] Isopentenyl_diphosphate + 0.000255333 prot_G00811 => Dimethylallyl_diphosphate  (chloroplast)
   Genes: ATAre_1_3G11830

9. isopentenyl-diphosphate Delta3-Delta2-isomerase (reversible), EC 5.3.3.2
   Dimethylallyl_diphosphate + 0.000255333 prot_G00811 => [PR0101] Isopentenyl_diphosphate  (chloroplast)
   Genes: ATAre_1_3G11830

10. isopentenyl-diphosphate Delta3-Delta2-isomerase, EC 5.3.3.2
   [PR0101] Isopentenyl_diphosphate + 0.000259457 prot_G01498 => Dimethylallyl_diphosphate  (chloroplast)
   Genes: ATAre_1_5G24010

11. isopentenyl-diphosphate Delta3-Delta2-isomerase (reversible), EC 5.3.3.2
   Dimethylallyl_diphosphate + 0.000259457 prot_G01498 => [PR0101] Isopentenyl_diphosphate  (chloroplast)
   Genes: ATAre_1_5G24010

12. dimethylallyl diphosphate:ferredoxin oxidoreductase, EC 1.17.7.4
   2 H+, proton + 2 Reduced ferredoxin + [PR0101] 1-Hydroxy-2-methyl-2-butenyl_4-diphosphate + 3.32575 prot_G01121 => H2O, water + 2 Oxidized ferredoxin + Dimethylallyl_diphosphate  (chloroplast)
   Genes: ATAre_1_4G41050

13. 2-C-methyl-D-erythritol 4-phosphate cytidylyltransferase, EC 2.7.7.60
   H+, proton + 2-C-Methyl-D-erythritol_4-phosphate + Cytidine triphosphate + 0.310545 prot_G00635 => Diphosphate, Pyrophosphate + 4-Cytidine_5-diphospho-2-C-methyl-D-erythritol  (chloroplast)
   Genes: ATAre_1_2G11320

14. 2-C-methyl-D-erythritol_4-phosphate_cytidylyltransferase (reversible), EC 2.7.7.60
   Diphosphate, Pyrophosphate + 4-Cytidine_5-diphospho-2-C-methyl-D-erythritol + 0.310545 prot_G00635 => H+, proton + 2-C-Methyl-D-erythritol_4-phosphate + Cytidine triphosphate  (chloroplast)
   Genes: ATAre_1_2G11320

15. 2-Phospho-4-(cytidine 5'-diphospho)-2-C-methyl-D-erythritol CMP-lyase (cyclizing), EC 4.6.1.12
   2-Phospho-4-cytidine_5-diphospho-2-C-methyl-D-erythritol + 2.29444 prot_G00058 => 2-C-Methyl-D-erythritol 2 4-cyclodiphosphate + Cytidine 5-monophosphate  (chloroplast)
   Genes: ATAre_1_1G55880